A KEGG organism pathway
Organism: Labrenzia sp. CP4 (Prokaryotes > Bacteria > Alphaproteobacteria > Labrenzia)
Derived from the reference map by orthology, which does not show that the pathway is active here.
Only part of this genome's gene assignments is listed here.

Reaction sequence 1:
1) Phosphoenolpyruvate + D-Erythrose 4-phosphate => 2-Dehydro-3-deoxy-D-arabino-heptonate 7-phosphate. Phosphoenolpyruvate + D-Erythrose 4-phosphate + H2O <=> 2-Dehydro-3-deoxy-D-arabino-heptonate 7-phosphate + Orthophosphate (R01826, EC 2.5.1.54). Catalysed by 3-deoxy-7-phosphoheptulonate synthase: ACP90_17540.
2) 2-Dehydro-3-deoxy-D-arabino-heptonate 7-phosphate => 3-Dehydroquinate. 2-Dehydro-3-deoxy-D-arabino-heptonate 7-phosphate <=> 3-Dehydroquinate + Orthophosphate (R03083, EC 4.2.3.4). Catalysed by 3-dehydroquinate synthase: ACP90_02540.
3) 3-Dehydroquinate <=> 3-Dehydroshikimate. 3-Dehydroquinate <=> 3-Dehydroshikimate + H2O (R03084, EC 4.2.1.10). Catalysed by 3-dehydroquinate dehydratase II: ACP90_21420.
4) 3-Dehydroshikimate <=> Shikimate. Shikimate + NADP+ <=> 3-Dehydroshikimate + NADPH + H+ (R02413, EC 1.1.1.25). Catalysed by shikimate dehydrogenase: ACP90_00805.
5) Shikimate => Shikimate 3-phosphate. ATP + Shikimate <=> ADP + Shikimate 3-phosphate (R02412, EC 2.7.1.71). Catalysed by shikimate kinase: ACP90_02535.
6) Shikimate 3-phosphate <=> 5-O-(1-Carboxyvinyl)-3-phosphoshikimate. Phosphoenolpyruvate + Shikimate 3-phosphate <=> Orthophosphate + 5-O-(1-Carboxyvinyl)-3-phosphoshikimate (R03460, EC 2.5.1.19). Catalysed by 3-phosphoshikimate 1-carboxyvinyltransferase: ACP90_25305.
7) 5-O-(1-Carboxyvinyl)-3-phosphoshikimate => Chorismate. 5-O-(1-Carboxyvinyl)-3-phosphoshikimate <=> Chorismate + Orthophosphate (R01714, EC 4.2.3.5). Catalysed by chorismate synthase: ACP90_22215.

Reaction sequence 2:
1) Chorismate => Anthranilate. Chorismate + Ammonia <=> Anthranilate + Pyruvate + H2O (R00985, EC 4.1.3.27). Catalysed by anthranilate synthase: ACP90_16670. Alternatively: Chorismate + L-Glutamine <=> Anthranilate + Pyruvate + L-Glutamate (R00986, EC 4.1.3.27). Catalysed by anthranilate synthase: ACP90_16670.
2) Anthranilate <=> N-(5-Phospho-D-ribosyl)anthranilate. N-(5-Phospho-D-ribosyl)anthranilate + Diphosphate <=> Anthranilate + 5-Phospho-alpha-D-ribose 1-diphosphate (R01073, EC 2.4.2.18). Catalysed by anthranilate phosphoribosyltransferase: ACP90_14240.
3) N-(5-Phospho-D-ribosyl)anthranilate <=> 1-(2-Carboxyphenylamino)-1-deoxy-D-ribulose 5-phosphate (R03509, EC 5.3.1.24). Catalysed by phosphoribosylanthranilate isomerase: ACP90_00720.
4) 1-(2-Carboxyphenylamino)-1-deoxy-D-ribulose 5-phosphate <=> Indoleglycerol phosphate. 1-(2-Carboxyphenylamino)-1-deoxy-D-ribulose 5-phosphate <=> Indoleglycerol phosphate + CO2 + H2O (R03508, EC 4.1.1.48). Catalysed by indole-3-glycerol phosphate synthase: ACP90_14235.
5) Indoleglycerol phosphate <=> L-Tryptophan. L-Serine + Indoleglycerol phosphate <=> L-Tryptophan + D-Glyceraldehyde 3-phosphate + H2O (R02722, EC 4.2.1.20). Catalysed by tryptophan synthase alpha chain: trpA (ACP90_00700); tryptophan synthase beta chain: ACP90_00715.

Reaction sequence 3:
1) Chorismate <=> Prephenate (R01715, EC 5.4.99.5). Catalysed by chorismate mutase: ACP90_00935; chorismate mutase / prephenate dehydratase: ACP90_01455.
2) Prephenate => Phenylpyruvate. Prephenate <=> Phenylpyruvate + H2O + CO2 (R01373, EC 4.2.1.51). Catalysed by prephenate dehydratase: ACP90_25880; chorismate mutase / prephenate dehydratase: ACP90_01455.
3) Phenylpyruvate <=> L-Phenylalanine. L-Phenylalanine + 2-Oxoglutarate <=> Phenylpyruvate + L-Glutamate (R00694, EC 2.6.1.1, 2.6.1.9). Catalysed by aspartate aminotransferase: ACP90_07950; histidinol-phosphate aminotransferase: ACP90_00340, ACP90_01460.

Further reactions:
  Prephenate <=> 3-(4-Hydroxyphenyl)pyruvate. Prephenate + NAD+ <=> 3-(4-Hydroxyphenyl)pyruvate + CO2 + NADH + H+ (R01728, EC 1.3.1.12). Catalysed by cyclohexadieny/prephenate dehydrogenase: ACP90_01465.
  3-(4-Hydroxyphenyl)pyruvate <=> L-Tyrosine. L-Tyrosine + 2-Oxoglutarate <=> 3-(4-Hydroxyphenyl)pyruvate + L-Glutamate (R00734, EC 2.6.1.1, 2.6.1.9). Catalysed by aspartate aminotransferase: ACP90_07950; histidinol-phosphate aminotransferase: ACP90_00340, ACP90_01460.
  L-Arogenate => L-Tyrosine. L-Arogenate + NAD+ <=> L-Tyrosine + CO2 + NADH + H+ (R00732, EC 1.3.1.43). Catalysed by cyclohexadieny/prephenate dehydrogenase: ACP90_01465.
  L-Arogenate => L-Phenylalanine. L-Arogenate <=> L-Phenylalanine + H2O + CO2 (R00691, EC 4.2.1.51). Catalysed by prephenate dehydratase: ACP90_25880; chorismate mutase / prephenate dehydratase: ACP90_01455.
  3-Dehydroshikimate => 3,4-Dihydroxybenzoate. 3-Dehydroshikimate <=> 3,4-Dihydroxybenzoate + H2O (R01627, EC 4.2.1.118). Catalysed by 3-dehydroshikimate dehydratase: ACP90_08165, ACP90_08355.
  Shikimate <=> 3-Dehydroshikimate. Shikimate + NAD+ <=> 3-Dehydroshikimate + NADH + H+ (R06847, EC 1.1.1.24). Catalysed by quinate/shikimate dehydrogenase (NAD+): ACP90_08185, ACP90_08360.
  Indoleglycerol phosphate <=> Indole. Indoleglycerol phosphate <=> Indole + D-Glyceraldehyde 3-phosphate (R02340, EC 4.2.1.20). Catalysed by tryptophan synthase alpha chain: trpA; tryptophan synthase beta chain: ACP90_00715.
  Indole => L-Tryptophan. L-Serine + Indole <=> L-Tryptophan + H2O (R00674, EC 4.2.1.20). Catalysed by tryptophan synthase alpha chain: trpA; tryptophan synthase beta chain: ACP90_00715.
  Quinate <=> 3-Dehydroquinate. Quinate + NAD+ <=> 3-Dehydroquinate + NADH + H+ (R01872, EC 1.1.1.24). Catalysed by quinate/shikimate dehydrogenase (NAD+): ACP90_08185, ACP90_08360.

The pathway described above: Phenylalanine, tyrosine and tryptophan biosynthesis - Labrenzia sp. CP4
KEGG pathway lap00400
Class: Metabolism > Amino acid metabolism

Modules complete in this genome:
  Shikimate pathway, phosphoenolpyruvate + erythrose-4P => chorismate (M00022)
  Tryptophan biosynthesis, chorismate => tryptophan (M00023)
